One subsystem of gapfilled (petemeng/metagenomics-best-practices), a genome-scale metabolic model of an organism or community that the file does not name: 5 reactions and 4 genes.
The model file names no subsystems; reactions are grouped by the subsystem or pathway that their identifiers have in BiGG, VMH, KEGG or MetaCyc, so a group may be only a fragment of its pathway.

1. ADPglucose diphosphatase, EC 3.6.1.13, 3.6.1.21, 3.6.1.9
   ADPglucose + H2O → AMP + D-Glucose 1-phosphate + 2 H+  (cytosol)

2. Adenylate kinase
   CMP + CTP ⇌ 2 CDP  (cytosol)
   Genes: SGB_002__k141_52732_4

3. Adenylate kinase
   CTP + DCMP ⇌ CDP + DCDP  (cytosol)
   Genes: SGB_002__k141_52732_4

4. Nucleoside-diphosphatase (dUDP), EC 3.6.1.23
   DUDP + H2O → DUMP + H+ + Phosphate  (cytosol)
   Genes: SGB_002__k141_50134_60

5. Sulfate adenylyltransferase, EC 2.7.7.4
   ATP + H+ + Sulfate → Adenosine 5'-phosphosulfate + Diphosphate  (cytosol)
   Genes: SGB_002__k141_16170_39 or (SGB_002__k141_16170_39 and SGB_002__k141_16170_40)

Subsystem: Nucleotides